A KEGG organism pathway
Organism: Pseudoxanthomonas suwonensis J1 (Prokaryotes > Bacteria > other Gammaproteobacteria > Pseudoxanthomonas)
The steps and any description are KEGG's general ones. This genome's genes are matched to them by orthology.

[Interactions and regulation (reference wiring, genes placed by orthology)]
  Key: -> activation, -| inhibition, => induced expression, =| repressed expression, --- binding, -+- dissociation, ..> indirect effect, -/- lost interaction, ... state change.
  WQ53_02095 [moaD]/chain [moaD] -> WQ53_02090 [MOCS2B]

[Genes]
  WQ53_13015: sulfurtransferase [K01011; EC 2.8.1.1, 2.8.1.2]
  WQ53_15800: tRNA 2-thiouridylase [K00566; EC 2.8.1.13]
  WQ53_02090: molybdopterin-converting factor chain 2 [K03635; EC 2.8.1.12]
  WQ53_02105: cyclic pyranopterin monophosphate synthase [K03639; EC 4.1.99.22]
  WQ53_02095: molybdopterin biosynthesis protein [K03636]
  chain: sulfur-carrier protein [K03636]
  WQ53_02100: molybdenum cofactor biosynthesis protein MoaC [K03637; EC 4.6.1.17]
  WQ53_03900: molybdopterin biosynthesis protein [K03638; EC 2.7.7.75]
  WQ53_04725: thiamine biosynthesis protein ThiS [K03154]

This pathway is Sulfur relay system - Pseudoxanthomonas suwonensis J1.
KEGG pathway psuw04122
Class: Genetic Information Processing > Folding, sorting and degradation
